2702.435 (emmamglass/bacterialvaginosis_interactions): Folate biosynthesis
Organism: Gardnerella vaginalis
8 reactions and 5 genes.
The model file names no subsystems; reactions are grouped by the subsystem or pathway that their identifiers have in BiGG, VMH, KEGG or MetaCyc, so a group may be only a fragment of its pathway.
The model names genes by KEGG entries, such as rha:RHA1_ro06665. These are probably homologs, not this organism's own genes.

reaction | equation | compartment | EC | gene rule | PMID
Aminodeoxychorismate Synthase | L-Glutamine + Chorismate ⇌ ADC + L-Glutamate | cytosol | 2.6.1.85 | rha:RHA1_ro06665 or hco:LOKO_02855 | -
7,8-dihydrofolate synthetase | Dihydropteroate + ATP + L-Glutamate → Dihydrofolate + ADP + Phosphate + H+ | cytosol | 6.3.2.12, 6.3.2.17 | gvg:HMPREF0421_21186 | -
Gtp 8,9-Hydrolase | H2O + GTP → Formamidopyrimidine nucleoside triphosphate + H+ | cytosol | 3.5.4.16 | ful:C4N20_06915 | -
Formamidopyrimidine Nucleoside Triphosphate Amidohydrolase | H2O + Formamidopyrimidine nucleoside triphosphate ⇌ Formate + 2,5-Diaminopyrimidine nucleoside triphosphate + H+ | cytosol | 3.5.4.16 | ful:C4N20_06915 | -
2,5-Diaminopyrimidine Nucleoside Triphosphate Mutase | 2,5-Diaminopyrimidine nucleoside triphosphate ⇌ 2,5-Diamino-6-(5'-triphosphoryl-3',4'-trihydroxy-2'-oxopentyl)- amino-4-oxopyrimidine | cytosol | 3.5.4.16 | ful:C4N20_06915 | -
2-Amino-4-Hydroxy-6-(Erythro-1,2,3-Trihydroxypropyl) Dihydropteridine Triphosphate Hydrolase | 2,5-Diamino-6-(5'-triphosphoryl-3',4'-trihydroxy-2'-oxopentyl)- amino-4-oxopyrimidine → 7,8-Dihydroneopterin 3'-triphosphate + H2O | cytosol | 3.5.4.16 | ful:C4N20_06915 | -
Dihydroneopterin Aldolase | Dihydroneopterin ⇌ Glycolaldehyde + 6-hydroxymethyl dihydropterin | cytosol | 4.1.2.25 | gvh:HMPREF9231_1112 | -
2-amino-4-hydroxy-6-hydroxymethyldihydropteridine diphosphokinase | 6-hydroxymethyl dihydropterin + ATP ⇌ 2-Amino-4-hydroxy-6-hydroxymethyl-7-8-dihydropteridinediphosphate + AMP + 2 H+ | cytosol | 2.7.6.3 | gvh:HMPREF9231_1112 | -